Pathway: Biosynthesis of amino acids - Bacillus sp. YP1
KEGG pathway bacy01230
Organism: Bacillus sp. YP1 (Prokaryotes > Bacteria > Bacilli > Bacillus)
Projected from a reference pathway through KEGG orthologs, so not all of it need apply to this organism.
Class: Pathway map

[Valine/isoleucine biosynthesis, pyruvate => valine / 2-oxobutanoate => isoleucine (module M00019, complete in this genome)]
Step 1: Pyruvate => (S)-2-Acetolactate. (S)-2-Acetolactate + CO2 <=> 2 Pyruvate (R00226, EC 2.2.1.6). Catalysed by acetolactate synthase I/II/III large subunit: QF06_12355, QF06_16420; acetolactate synthase I/III small subunit: QF06_12350.
Step 2: (S)-2-Acetolactate <=> 3-Hydroxy-3-methyl-2-oxobutanoic acid (R05071, EC 1.1.1.86). Catalysed by ketol-acid reductoisomerase: QF06_12345.
Step 3: 3-Hydroxy-3-methyl-2-oxobutanoic acid => (R)-2,3-Dihydroxy-3-methylbutanoate. (R)-2,3-Dihydroxy-3-methylbutanoate + NADP+ <=> 3-Hydroxy-3-methyl-2-oxobutanoic acid + NADPH + H+ (R04440, EC 1.1.1.86). Catalysed by ketol-acid reductoisomerase: QF06_12345.
* Alternative to steps 2-3: (S)-2-Acetolactate => (R)-2,3-Dihydroxy-3-methylbutanoate. (R)-2,3-Dihydroxy-3-methylbutanoate + NADP+ <=> (S)-2-Acetolactate + NADPH + H+ (R04439, EC 1.1.1.86). Catalysed by ketol-acid reductoisomerase: QF06_12345.
Step 4: (R)-2,3-Dihydroxy-3-methylbutanoate => 3-Methyl-2-oxobutanoic acid. (R)-2,3-Dihydroxy-3-methylbutanoate <=> 3-Methyl-2-oxobutanoic acid + H2O (R04441, EC 4.2.1.9). Catalysed by dihydroxy-acid dehydratase: QF06_09140.
Step 5: 3-Methyl-2-oxobutanoic acid <=> L-Valine. L-Valine + 2-Oxoglutarate <=> 3-Methyl-2-oxobutanoic acid + L-Glutamate (R01214, EC 2.6.1.42). Catalysed by branched-chain amino acid aminotransferase: QF06_00145, QF06_17745.
Step 6: New starting compound: 2-Oxobutanoate => (S)-2-Aceto-2-hydroxybutanoate. Pyruvate + 2-Oxobutanoate <=> (S)-2-Aceto-2-hydroxybutanoate + CO2 (R08648, EC 2.2.1.6). Catalysed by acetolactate synthase I/II/III large subunit: QF06_12355, QF06_16420; acetolactate synthase I/III small subunit: QF06_12350.
Step 7: (S)-2-Aceto-2-hydroxybutanoate <=> (R)-3-Hydroxy-3-methyl-2-oxopentanoate (R05069, EC 1.1.1.86). Catalysed by ketol-acid reductoisomerase: QF06_12345.
Step 8: (R)-3-Hydroxy-3-methyl-2-oxopentanoate => (R)-2,3-Dihydroxy-3-methylpentanoate. (R)-2,3-Dihydroxy-3-methylpentanoate + NADP+ <=> (R)-3-Hydroxy-3-methyl-2-oxopentanoate + NADPH + H+ (R05068, EC 1.1.1.86). Catalysed by ketol-acid reductoisomerase: QF06_12345.
Step 9: (R)-2,3-Dihydroxy-3-methylpentanoate => (S)-3-Methyl-2-oxopentanoic acid. (R)-2,3-Dihydroxy-3-methylpentanoate <=> (S)-3-Methyl-2-oxopentanoic acid + H2O (R05070, EC 4.2.1.9). Catalysed by dihydroxy-acid dehydratase: QF06_09140.
Step 10: (S)-3-Methyl-2-oxopentanoic acid <=> L-Isoleucine. L-Isoleucine + 2-Oxoglutarate <=> (S)-3-Methyl-2-oxopentanoic acid + L-Glutamate (R02199, EC 2.6.1.42). Catalysed by branched-chain amino acid aminotransferase: QF06_00145, QF06_17745.

[Lysine biosynthesis, acetyl-DAP pathway, aspartate => lysine (module M00525, complete in this genome)]
Step 1: L-Aspartate => 4-Phospho-L-aspartate. ATP + L-Aspartate <=> ADP + 4-Phospho-L-aspartate (R00480, EC 2.7.2.4). Catalysed by aspartate kinase: QF06_00865, QF06_07430, QF06_12440.
Step 2: 4-Phospho-L-aspartate => L-Aspartate 4-semialdehyde. L-Aspartate 4-semialdehyde + Orthophosphate + NADP+ <=> 4-Phospho-L-aspartate + NADPH + H+ (R02291, EC 1.2.1.11). Catalysed by aspartate-semialdehyde dehydrogenase: QF06_07425.
Step 3: L-Aspartate 4-semialdehyde => (2S,4S)-4-Hydroxy-2,3,4,5-tetrahydrodipicolinate. L-Aspartate 4-semialdehyde + Pyruvate <=> (2S,4S)-4-Hydroxy-2,3,4,5-tetrahydrodipicolinate + H2O (R10147, EC 4.3.3.7). Catalysed by 4-hydroxy-tetrahydrodipicolinate synthase: QF06_07435.
Step 4: (2S,4S)-4-Hydroxy-2,3,4,5-tetrahydrodipicolinate => 2,3,4,5-Tetrahydrodipicolinate. 2,3,4,5-Tetrahydrodipicolinate + NAD+ + H2O <=> (2S,4S)-4-Hydroxy-2,3,4,5-tetrahydrodipicolinate + NADH + H+ (R04198, EC 1.17.1.8). Catalysed by 4-hydroxy-tetrahydrodipicolinate reductase: QF06_09440. Alternatively: 2,3,4,5-Tetrahydrodipicolinate + NADP+ + H2O <=> (2S,4S)-4-Hydroxy-2,3,4,5-tetrahydrodipicolinate + NADPH + H+ (R04199, EC 1.17.1.8). Catalysed by 4-hydroxy-tetrahydrodipicolinate reductase: QF06_09440.
Step 5: 2,3,4,5-Tetrahydrodipicolinate => N-Acetyl-L-2-amino-6-oxopimelate. 2,3,4,5-Tetrahydrodipicolinate + Acetyl-CoA + H2O <=> N-Acetyl-L-2-amino-6-oxopimelate + CoA (R04364, EC 2.3.1.89). Catalysed by tetrahydrodipicolinate N-acetyltransferase: QF06_06115.
Step 6: N-Acetyl-L-2-amino-6-oxopimelate => N6-Acetyl-LL-2,6-diaminoheptanedioate. N6-Acetyl-LL-2,6-diaminoheptanedioate + 2-Oxoglutarate <=> N-Acetyl-L-2-amino-6-oxopimelate + L-Glutamate (R04467, EC 2.6.1.-). Catalysed by aminotransferase: QF06_06035.
Step 7: N6-Acetyl-LL-2,6-diaminoheptanedioate => LL-2,6-Diaminoheptanedioate. N6-Acetyl-LL-2,6-diaminoheptanedioate + H2O <=> Acetate + LL-2,6-Diaminoheptanedioate (R02733, EC 3.5.1.47). Catalysed by N-acetyldiaminopimelate deacetylase: QF06_06120.
Step 8: LL-2,6-Diaminoheptanedioate <=> meso-2,6-Diaminoheptanedioate (R02735, EC 5.1.1.7). Catalysed by diaminopimelate epimerase: QF06_14400.
Step 9: meso-2,6-Diaminoheptanedioate => L-Lysine. meso-2,6-Diaminoheptanedioate <=> L-Lysine + CO2 (R00451, EC 4.1.1.20). Catalysed by diaminopimelate decarboxylase: QF06_09865.

[Methionine biosynthesis, aspartate => homoserine => methionine (module M00017, complete in this genome)]
Step 1: L-Aspartate => 4-Phospho-L-aspartate. Reaction R00480 (QF06_00865, QF06_07430, QF06_12440), as in step 1 of module M00525.
Step 2: 4-Phospho-L-aspartate => L-Aspartate 4-semialdehyde. Reaction R02291 (QF06_07425), as in step 2 of module M00525.
Step 3: L-Aspartate 4-semialdehyde => L-Homoserine. L-Homoserine + NAD+ <=> L-Aspartate 4-semialdehyde + NADH + H+ (R01773, EC 1.1.1.3). Catalysed by homoserine dehydrogenase: QF06_14445. Alternatively: L-Homoserine + NADP+ <=> L-Aspartate 4-semialdehyde + NADPH + H+ (R01775, EC 1.1.1.3). Catalysed by homoserine dehydrogenase: QF06_14445.
Step 4: L-Homoserine => O-Succinyl-L-homoserine. Succinyl-CoA + L-Homoserine <=> CoA + O-Succinyl-L-homoserine (R01777, EC 2.3.1.46). Catalysed by homoserine O-succinyltransferase/O-acetyltransferase: QF06_09160.
Step 5: O-Succinyl-L-homoserine => L-Cystathionine. O-Succinyl-L-homoserine + L-Cysteine <=> L-Cystathionine + Succinate (R03260, EC 2.5.1.48). Catalysed by cystathionine gamma-synthase: QF06_04890.
Step 6: From the product of step 3: L-Homoserine => O-Phospho-L-homoserine. ATP + L-Homoserine <=> ADP + O-Phospho-L-homoserine (R01771, EC 2.7.1.39). Catalysed by homoserine kinase: QF06_14435.
Step 7: O-Phospho-L-homoserine => L-Cystathionine. Reaction R13363. No gene is listed for this step.
Step 8: L-Cystathionine => L-Homocysteine. L-Cystathionine + H2O <=> L-Homocysteine + Ammonia + Pyruvate (R01286, EC 4.4.1.13). Catalysed by cysteine-S-conjugate beta-lyase: QF06_04895; cysteine-S-conjugate beta-lyase: QF06_14045.
Step 9: L-Homocysteine => L-Methionine. 5-Methyltetrahydrofolate + L-Homocysteine <=> Tetrahydrofolate + L-Methionine (R00946, EC 2.1.1.13). Catalysed by methionine synthase / methylenetetrahydrofolate reductase (NADH): QF06_04440. Alternatively: 5-Methyltetrahydropteroyltri-L-glutamate + L-Homocysteine <=> Tetrahydropteroyltri-L-glutamate + L-Methionine (R04405, EC 2.1.1.14). Catalysed by 5-methyltetrahydropteroyltriglutamate--homocysteine methyltransferase: QF06_05610.

[Histidine biosynthesis, PRPP => histidine (module M00026, complete in this genome)]
Step 1: 5-Phospho-alpha-D-ribose 1-diphosphate => 1-(5-Phospho-D-ribosyl)-ATP. 1-(5-Phospho-D-ribosyl)-ATP + Diphosphate <=> ATP + 5-Phospho-alpha-D-ribose 1-diphosphate (R01071, EC 2.4.2.17). Catalysed by ATP phosphoribosyltransferase: QF06_15845; ATP phosphoribosyltransferase regulatory subunit: QF06_15850.
Step 2: 1-(5-Phospho-D-ribosyl)-ATP => Phosphoribosyl-AMP. 1-(5-Phospho-D-ribosyl)-ATP + H2O <=> Phosphoribosyl-AMP + Diphosphate (R04035, EC 3.6.1.31). Catalysed by phosphoribosyl-AMP cyclohydrolase / phosphoribosyl-ATP pyrophosphohydrolase: QF06_15815.
Step 3: Phosphoribosyl-AMP => 5-(5-Phospho-D-ribosylaminoformimino)-1-(5-phosphoribosyl)-imidazole-4-carboxamide. Phosphoribosyl-AMP + H2O <=> 5-(5-Phospho-D-ribosylaminoformimino)-1-(5-phosphoribosyl)-imidazole-4-carboxamide (R04037, EC 3.5.4.19). Catalysed by phosphoribosyl-AMP cyclohydrolase / phosphoribosyl-ATP pyrophosphohydrolase: QF06_15815.
Step 4: 5-(5-Phospho-D-ribosylaminoformimino)-1-(5-phosphoribosyl)-imidazole-4-carboxamide <=> N-(5'-Phospho-D-1'-ribulosylformimino)-5-amino-1-(5''-phospho-D-ribosyl)-4-imidazolecarboxamide (R04640, EC 5.3.1.16). Catalysed by phosphoribosylformimino-5-aminoimidazole carboxamide ribotide isomerase: QF06_15825.
Step 5: N-(5'-Phospho-D-1'-ribulosylformimino)-5-amino-1-(5''-phospho-D-ribosyl)-4-imidazolecarboxamide => D-erythro-1-(Imidazol-4-yl)glycerol 3-phosphate. N-(5'-Phospho-D-1'-ribulosylformimino)-5-amino-1-(5''-phospho-D-ribosyl)-4-imidazolecarboxamide + L-Glutamine <=> D-erythro-1-(Imidazol-4-yl)glycerol 3-phosphate + 1-(5'-Phosphoribosyl)-5-amino-4-imidazolecarboxamide + L-Glutamate (R04558, EC 4.3.2.10). Catalysed by imidazole glycerol-phosphate synthase subunit HisF: QF06_15820; imidazole glycerol-phosphate synthase subunit HisH: hisH (QF06_15830).
Step 6: D-erythro-1-(Imidazol-4-yl)glycerol 3-phosphate => 3-(Imidazol-4-yl)-2-oxopropyl phosphate. D-erythro-1-(Imidazol-4-yl)glycerol 3-phosphate <=> 3-(Imidazol-4-yl)-2-oxopropyl phosphate + H2O (R03457, EC 4.2.1.19). Catalysed by imidazoleglycerol-phosphate dehydratase: QF06_15835.
Step 7: 3-(Imidazol-4-yl)-2-oxopropyl phosphate => L-Histidinol phosphate. L-Histidinol phosphate + 2-Oxoglutarate <=> 3-(Imidazol-4-yl)-2-oxopropyl phosphate + L-Glutamate (R03243, EC 2.6.1.9). Catalysed by histidinol-phosphate aminotransferase: QF06_09505.
Step 8: L-Histidinol phosphate => L-Histidinol. L-Histidinol phosphate + H2O <=> L-Histidinol + Orthophosphate (R03013, EC 3.1.3.15). Catalysed by histidinol-phosphatase (PHP family): QF06_13015.
Step 9: L-Histidinol => L-Histidinal. L-Histidinol + NAD+ <=> L-Histidinal + NADH + H+ (R03012, EC 1.1.1.23). Catalysed by histidinol dehydrogenase: QF06_15840.
Step 10: L-Histidinal => L-Histidine. L-Histidinal + H2O + NAD+ <=> L-Histidine + NADH + H+ (R01163, EC 1.1.1.23). Catalysed by histidinol dehydrogenase: QF06_15840.

[Shikimate pathway, phosphoenolpyruvate + erythrose-4P => chorismate (module M00022, complete in this genome)]
Step 1: Phosphoenolpyruvate + D-Erythrose 4-phosphate => 2-Dehydro-3-deoxy-D-arabino-heptonate 7-phosphate. Phosphoenolpyruvate + D-Erythrose 4-phosphate + H2O <=> 2-Dehydro-3-deoxy-D-arabino-heptonate 7-phosphate + Orthophosphate (R01826, EC 2.5.1.54). Catalysed by 3-deoxy-7-phosphoheptulonate synthase / chorismate mutase: QF06_13080.
Step 2: 2-Dehydro-3-deoxy-D-arabino-heptonate 7-phosphate => 3-Dehydroquinate. 2-Dehydro-3-deoxy-D-arabino-heptonate 7-phosphate <=> 3-Dehydroquinate + Orthophosphate (R03083, EC 4.2.3.4). Catalysed by 3-dehydroquinate synthase: QF06_09545.
Step 3: 3-Dehydroquinate => 3-Dehydroshikimate. 3-Dehydroquinate <=> 3-Dehydroshikimate + H2O (R03084, EC 4.2.1.10). Catalysed by 3-dehydroquinate dehydratase I: QF06_09730; 3-dehydroquinate dehydratase II: QF06_10425.
Step 4: 3-Dehydroshikimate => Shikimate. Shikimate + NADP+ <=> 3-Dehydroshikimate + NADPH + H+ (R02413, EC 1.1.1.25). Catalysed by shikimate dehydrogenase: QF06_11015.
Step 5: Shikimate => Shikimate 3-phosphate. ATP + Shikimate <=> ADP + Shikimate 3-phosphate (R02412, EC 2.7.1.71). Catalysed by shikimate kinase: QF06_00530.
Step 6: Shikimate 3-phosphate => 5-O-(1-Carboxyvinyl)-3-phosphoshikimate. Phosphoenolpyruvate + Shikimate 3-phosphate <=> Orthophosphate + 5-O-(1-Carboxyvinyl)-3-phosphoshikimate (R03460, EC 2.5.1.19). Catalysed by 3-phosphoshikimate 1-carboxyvinyltransferase: QF06_09495.
Step 7: 5-O-(1-Carboxyvinyl)-3-phosphoshikimate => Chorismate. 5-O-(1-Carboxyvinyl)-3-phosphoshikimate <=> Chorismate + Orthophosphate (R01714, EC 4.2.3.5). Catalysed by chorismate synthase: QF06_09550.

[Glycolysis, core module involving three-carbon compounds (module M00002, complete in this genome)]
Step 1: Glycerone phosphate <=> D-Glyceraldehyde 3-phosphate. D-Glyceraldehyde 3-phosphate <=> Glycerone phosphate (R01015, EC 5.3.1.1). Catalysed by triosephosphate isomerase (TIM): tpiA (QF06_15340).
Step 2: D-Glyceraldehyde 3-phosphate <=> 3-Phospho-D-glyceroyl phosphate. D-Glyceraldehyde 3-phosphate + Orthophosphate + NAD+ <=> 3-Phospho-D-glyceroyl phosphate + NADH + H+ (R01061, EC 1.2.1.12, 1.2.1.59). Catalysed by glyceraldehyde 3-phosphate dehydrogenase (phosphorylating): QF06_15350; glyceraldehyde-3-phosphate dehydrogenase (NAD(P)+) (phosphorylating): QF06_12710. Alternatively: D-Glyceraldehyde 3-phosphate + Orthophosphate + NADP+ <=> 3-Phospho-D-glyceroyl phosphate + NADPH + H+ (R01063, EC 1.2.1.59). Catalysed by glyceraldehyde-3-phosphate dehydrogenase (NAD(P)+) (phosphorylating): QF06_12710.
Step 3: 3-Phospho-D-glyceroyl phosphate <=> 3-Phospho-D-glycerate. ATP + 3-Phospho-D-glycerate <=> ADP + 3-Phospho-D-glyceroyl phosphate (R01512, EC 2.7.2.3). Catalysed by phosphoglycerate kinase: pgk (QF06_15345).
Step 4: 3-Phospho-D-glycerate <=> 2-Phospho-D-glycerate. 2-Phospho-D-glycerate <=> 3-Phospho-D-glycerate (R01518, EC 5.4.2.12). Catalysed by 2,3-bisphosphoglycerate-independent phosphoglycerate mutase: QF06_15335.
Step 5: 2-Phospho-D-glycerate <=> Phosphoenolpyruvate. 2-Phospho-D-glycerate <=> Phosphoenolpyruvate + H2O (R00658, EC 4.2.1.11). Catalysed by enolase 1/2/3: eno (QF06_15330).
Step 6: Phosphoenolpyruvate => Pyruvate. ATP + Pyruvate <=> ADP + Phosphoenolpyruvate (R00200, EC 2.7.1.40). Catalysed by pyruvate kinase: QF06_12790.

[Ornithine biosynthesis, glutamate => ornithine (module M00028, complete in this genome)]
Step 1: L-Glutamate => N-Acetyl-L-glutamate. Acetyl-CoA + L-Glutamate <=> CoA + N-Acetyl-L-glutamate (R00259, EC 2.3.1.1). Catalysed by glutamate N-acetyltransferase / amino-acid N-acetyltransferase: QF06_04540.
Step 2: N-Acetyl-L-glutamate => N-Acetyl-L-glutamate 5-phosphate. ATP + N-Acetyl-L-glutamate <=> ADP + N-Acetyl-L-glutamate 5-phosphate (R02649, EC 2.7.2.8). Catalysed by acetylglutamate kinase: QF06_04545.
Step 3: N-Acetyl-L-glutamate 5-phosphate => N-Acetyl-L-glutamate 5-semialdehyde. N-Acetyl-L-glutamate 5-semialdehyde + Orthophosphate + NADP+ <=> N-Acetyl-L-glutamate 5-phosphate + NADPH + H+ (R03443, EC 1.2.1.38). Catalysed by N-acetyl-gamma-glutamyl-phosphate reductase: QF06_04535.
Step 4: N-Acetyl-L-glutamate 5-semialdehyde => N-Acetylornithine. N-Acetylornithine + 2-Oxoglutarate <=> N-Acetyl-L-glutamate 5-semialdehyde + L-Glutamate (R02283, EC 2.6.1.11). Catalysed by acetylornithine/N-succinyldiaminopimelate aminotransferase: argD (QF06_04550).
Step 5: N-Acetylornithine => L-Ornithine. N-Acetylornithine + H2O <=> Acetate + L-Ornithine (R00669, EC 3.5.1.16). Catalysed by acetylornithine deacetylase: QF06_08990. Alternatively: N-Acetylornithine + L-Glutamate <=> L-Ornithine + N-Acetyl-L-glutamate (R02282, EC 2.3.1.35). Catalysed by glutamate N-acetyltransferase / amino-acid N-acetyltransferase: QF06_04540.

[Cysteine biosynthesis, methionine => cysteine (module M00609, complete in this genome)]
Step 1: L-Methionine => S-Adenosyl-L-methionine. Orthophosphate + Diphosphate + S-Adenosyl-L-methionine <=> ATP + L-Methionine + H2O (R00177, EC 2.5.1.6). Catalysed by S-adenosylmethionine synthetase: QF06_13465.
Step 2: S-Adenosyl-L-methionine <=> S-Adenosyl-L-homocysteine (R10404, EC 2.1.1.-). Catalysed by putative AdoMet-dependent methyltransferase: QF06_11830.
Step 3: S-Adenosyl-L-homocysteine => S-Ribosyl-L-homocysteine. S-Adenosyl-L-homocysteine + H2O <=> S-Ribosyl-L-homocysteine + Adenine (R00194, EC 3.2.2.9). Catalysed by adenosylhomocysteine nucleosidase: QF06_11825.
Step 4: S-Ribosyl-L-homocysteine => L-Homocysteine. S-Ribosyl-L-homocysteine <=> (S)-4,5-Dihydroxypentane-2,3-dione + L-Homocysteine (R01291, EC 4.4.1.21). Catalysed by S-ribosylhomocysteine lyase: QF06_13525.
Step 5: L-Homocysteine => L-Cystathionine. O-Acetyl-L-serine + L-Homocysteine <=> L-Cystathionine + Acetate (R10305, EC 2.5.1.134). Catalysed by cystathionine beta-synthase (O-acetyl-L-serine): QF06_11820.
Step 6: L-Cystathionine => L-Cysteine. L-Cystathionine + H2O <=> L-Cysteine + Ammonia + 2-Oxobutanoate (R01001, EC 4.4.1.1). Catalysed by cystathionine gamma-lyase / homocysteine desulfhydrase: QF06_11815.

[Pentose phosphate pathway, non-oxidative phase, fructose-6P => ribose-5P (module M00007, complete in this genome)]
Step 1: D-Fructose 6-phosphate + D-Glyceraldehyde 3-phosphate <=> D-Erythrose 4-phosphate + D-Xylulose 5-phosphate (R01067, EC 2.2.1.1). Catalysed by transketolase: QF06_08010, QF06_11580, QF06_11585.
Step 2: D-Erythrose 4-phosphate + D-Fructose 6-phosphate <=> Sedoheptulose 7-phosphate + D-Glyceraldehyde 3-phosphate. Sedoheptulose 7-phosphate + D-Glyceraldehyde 3-phosphate <=> D-Erythrose 4-phosphate + D-Fructose 6-phosphate (R08575, EC 2.2.1.2). Catalysed by transaldolase: QF06_16965.
Step 3: Sedoheptulose 7-phosphate + D-Glyceraldehyde 3-phosphate <=> D-Ribose 5-phosphate + D-Xylulose 5-phosphate (R01641, EC 2.2.1.1). Catalysed by transketolase: QF06_08010, QF06_11580, QF06_11585.
Step 4: D-Xylulose 5-phosphate <=> D-Ribulose 5-phosphate. D-Ribulose 5-phosphate <=> D-Xylulose 5-phosphate (R01529, EC 5.1.3.1). Catalysed by ribulose-phosphate 3-epimerase: QF06_06920.
Step 5: D-Ribulose 5-phosphate <=> D-Ribose 5-phosphate. D-Ribose 5-phosphate <=> D-Ribulose 5-phosphate (R01056, EC 5.3.1.6). Catalysed by ribose 5-phosphate isomerase B: QF06_16870.

[Formaldehyde assimilation, ribulose monophosphate pathway (module M00345, complete in this genome)]
Step 1: D-Ribulose 5-phosphate + Formaldehyde <=> D-arabino-Hex-3-ulose 6-phosphate (R05338, EC 4.1.2.43). Catalysed by 3-hexulose-6-phosphate synthase: QF06_00690.
Step 2: D-arabino-Hex-3-ulose 6-phosphate <=> D-Fructose 6-phosphate (R05339, EC 5.3.1.27). Catalysed by 6-phospho-3-hexuloisomerase: QF06_00685.
Step 3: D-Fructose 6-phosphate <=> D-Fructose 1,6-bisphosphate. ATP + D-Fructose 6-phosphate <=> ADP + D-Fructose 1,6-bisphosphate (R00756, EC 2.7.1.11). Catalysed by 6-phosphofructokinase 1: QF06_12795.
Step 4: D-Fructose 1,6-bisphosphate <=> D-Glyceraldehyde 3-phosphate. D-Fructose 1,6-bisphosphate <=> Glycerone phosphate + D-Glyceraldehyde 3-phosphate (R01068, EC 4.1.2.13). Catalysed by fructose-bisphosphate aldolase, class II: QF06_16970.

[Serine biosynthesis, glycerate-3P => serine (module M00020, complete in this genome)]
Step 1: 3-Phospho-D-glycerate <=> 3-Phosphonooxypyruvate. 3-Phospho-D-glycerate + NAD+ <=> 3-Phosphonooxypyruvate + NADH + H+ (R01513, EC 1.1.1.95). Catalysed by D-3-phosphoglycerate dehydrogenase / 2-oxoglutarate reductase: QF06_09725.
Step 2: 3-Phosphonooxypyruvate <=> O-Phospho-L-serine. O-Phospho-L-serine + 2-Oxoglutarate <=> 3-Phosphonooxypyruvate + L-Glutamate (R04173, EC 2.6.1.52). Catalysed by phosphoserine aminotransferase: QF06_03940.
Step 3: O-Phospho-L-serine => L-Serine. O-Phospho-L-serine + H2O <=> L-Serine + Orthophosphate (R00582, EC 3.1.3.3). Catalysed by phosphoserine phosphatase: QF06_12670.

[Citrate cycle, first carbon oxidation, oxaloacetate => 2-oxoglutarate (module M00010, complete in this genome)]
Step 1: Oxaloacetate + Acetyl-CoA => Citrate. Citrate + CoA <=> Acetyl-CoA + H2O + Oxaloacetate (R00351, EC 2.3.3.1, 2.3.3.5). Catalysed by citrate synthase: QF06_03660, QF06_10260; 2-methylcitrate synthase: QF06_12770.
Step 2: Citrate => Isocitrate. Citrate <=> cis-Aconitate + H2O (R01325, EC 4.2.1.3). Catalysed by aconitate hydratase A / 2-methylisocitrate dehydratase: QF06_08065. Then: Isocitrate <=> cis-Aconitate + H2O (R01900, EC 4.2.1.3). Catalysed by aconitate hydratase A / 2-methylisocitrate dehydratase: QF06_08065. Alternatively: Citrate <=> Isocitrate (R01324, EC 4.2.1.3). Catalysed by aconitate hydratase A / 2-methylisocitrate dehydratase: QF06_08065.
Step 3: Isocitrate => 2-Oxoglutarate. Isocitrate + NADP+ <=> Oxalosuccinate + NADPH + H+ (R01899, EC 1.1.1.42). Catalysed by isocitrate dehydrogenase: QF06_12765. Then: Oxalosuccinate <=> 2-Oxoglutarate + CO2 (R00268, EC 1.1.1.42). Catalysed by isocitrate dehydrogenase: QF06_12765. Alternatively: Isocitrate + NADP+ <=> 2-Oxoglutarate + CO2 + NADPH + H+ (R00267, EC 1.1.1.42). Catalysed by isocitrate dehydrogenase: QF06_12765.

[Proline biosynthesis, glutamate => proline (module M00015, complete in this genome)]
Step 1: L-Glutamate => L-Glutamyl 5-phosphate. ATP + L-Glutamate <=> ADP + L-Glutamyl 5-phosphate (R00239, EC 2.7.2.11). Catalysed by glutamate 5-kinase: QF06_05575, QF06_08315.
Step 2: L-Glutamyl 5-phosphate => L-Glutamate 5-semialdehyde. L-Glutamate 5-semialdehyde + Orthophosphate + NADP+ <=> L-Glutamyl 5-phosphate + NADPH + H+ (R03313, EC 1.2.1.41). Catalysed by glutamate-5-semialdehyde dehydrogenase: proA (QF06_05580).
Step 3: L-Glutamate 5-semialdehyde => (S)-1-Pyrroline-5-carboxylate. L-Glutamate 5-semialdehyde <=> (S)-1-Pyrroline-5-carboxylate + H2O (R03314). Non-enzymatic.
Step 4: (S)-1-Pyrroline-5-carboxylate => L-Proline. L-Proline + NADP+ <=> (S)-1-Pyrroline-5-carboxylate + NADPH + H+ (R01251, EC 1.5.1.2). Catalysed by pyrroline-5-carboxylate reductase: QF06_05470, QF06_08320, QF06_10085.

[Arginine biosynthesis, ornithine => arginine (module M00844, complete in this genome)]
Step 1: Carbamoyl phosphate + L-Ornithine => L-Citrulline. Carbamoyl phosphate + L-Ornithine <=> Orthophosphate + L-Citrulline (R01398, EC 2.1.3.3). Catalysed by ornithine carbamoyltransferase: QF06_04565.
Step 2: L-Citrulline + L-Aspartate => N-(L-Arginino)succinate. ATP + L-Citrulline + L-Aspartate <=> AMP + Diphosphate + N-(L-Arginino)succinate (R01954, EC 6.3.4.5). Catalysed by argininosuccinate synthase: QF06_12930.
Step 3: N-(L-Arginino)succinate => L-Arginine + Fumarate. N-(L-Arginino)succinate <=> Fumarate + L-Arginine (R01086, EC 4.3.2.1). Catalysed by argininosuccinate lyase: QF06_12925.

[Cysteine biosynthesis, serine => cysteine (module M00021, complete in this genome)]
Step 1: L-Serine => O-Acetyl-L-serine. L-Serine + Acetyl-CoA <=> O-Acetyl-L-serine + CoA (R00586, EC 2.3.1.30). Catalysed by serine O-acetyltransferase: QF06_19545.
Step 2: O-Acetyl-L-serine + Hydrogen sulfide => L-Cysteine. O-Acetyl-L-serine + Hydrogen sulfide <=> L-Cysteine + Acetate (R00897, EC 2.5.1.47). Catalysed by cysteine synthase: QF06_13185, QF06_19380.

[Lysine biosynthesis, succinyl-DAP pathway, aspartate => lysine (module M00016, partly present)]
Step 1: L-Aspartate => 4-Phospho-L-aspartate. Reaction R00480 (QF06_00865, QF06_07430, QF06_12440), as in step 1 of module M00525.
Step 2: 4-Phospho-L-aspartate => L-Aspartate 4-semialdehyde. Reaction R02291 (QF06_07425), as in step 2 of module M00525.
Step 3: L-Aspartate 4-semialdehyde => (2S,4S)-4-Hydroxy-2,3,4,5-tetrahydrodipicolinate. Reaction R10147 (QF06_07435), as in step 3 of module M00525.
Step 4: (2S,4S)-4-Hydroxy-2,3,4,5-tetrahydrodipicolinate => 2,3,4,5-Tetrahydrodipicolinate. Reaction R04198 (QF06_09440), as in step 4 of module M00525. Alternatively: Reaction R04199 (QF06_09440), as in step 4 of module M00525.
Step 5: 2,3,4,5-Tetrahydrodipicolinate => N-Succinyl-2-L-amino-6-oxoheptanedioate. Reaction R04365. No gene is listed for this step.
Step 6: N-Succinyl-2-L-amino-6-oxoheptanedioate => N-Succinyl-LL-2,6-diaminoheptanedioate. N-Succinyl-LL-2,6-diaminoheptanedioate + 2-Oxoglutarate <=> N-Succinyl-2-L-amino-6-oxoheptanedioate + L-Glutamate (R04475, EC 2.6.1.17). Catalysed by acetylornithine/N-succinyldiaminopimelate aminotransferase: argD.
Step 7: N-Succinyl-LL-2,6-diaminoheptanedioate => LL-2,6-Diaminoheptanedioate. N-Succinyl-LL-2,6-diaminoheptanedioate + H2O <=> Succinate + LL-2,6-Diaminoheptanedioate (R02734, EC 3.5.1.18). Catalysed by succinyl-diaminopimelate desuccinylase: QF06_13190.
Step 8: LL-2,6-Diaminoheptanedioate => meso-2,6-Diaminoheptanedioate. Reaction R02735 (QF06_14400), as in step 8 of module M00525.
Step 9: meso-2,6-Diaminoheptanedioate => L-Lysine. Reaction R00451 (QF06_09865), as in step 9 of module M00525.

[Tryptophan biosynthesis, chorismate => tryptophan (module M00023, partly present)]
Step 1: Chorismate => Anthranilate. Chorismate + Ammonia <=> Anthranilate + Pyruvate + H2O (R00985, EC 4.1.3.27). Catalysed by anthranilate synthase component I: QF06_09535. Alternatively: Chorismate + L-Glutamine <=> Anthranilate + Pyruvate + L-Glutamate (R00986, EC 4.1.3.27). Catalysed by anthranilate synthase component I: QF06_09535.
Step 2: Anthranilate => N-(5-Phospho-D-ribosyl)anthranilate. N-(5-Phospho-D-ribosyl)anthranilate + Diphosphate <=> Anthranilate + 5-Phospho-alpha-D-ribose 1-diphosphate (R01073, EC 2.4.2.18). Catalysed by anthranilate phosphoribosyltransferase: trpD (QF06_09530).
Step 3: N-(5-Phospho-D-ribosyl)anthranilate <=> 1-(2-Carboxyphenylamino)-1-deoxy-D-ribulose 5-phosphate (R03509, EC 5.3.1.24). Catalysed by phosphoribosylanthranilate isomerase: QF06_09520.
Step 4: 1-(2-Carboxyphenylamino)-1-deoxy-D-ribulose 5-phosphate => Indoleglycerol phosphate. 1-(2-Carboxyphenylamino)-1-deoxy-D-ribulose 5-phosphate <=> Indoleglycerol phosphate + CO2 + H2O (R03508, EC 4.1.1.48). Catalysed by indole-3-glycerol phosphate synthase: QF06_09525.
Step 5: Indoleglycerol phosphate => L-Tryptophan. L-Serine + Indoleglycerol phosphate <=> L-Tryptophan + D-Glyceraldehyde 3-phosphate + H2O (R02722, EC 4.2.1.20). Catalysed by tryptophan synthase alpha chain: QF06_09510; tryptophan synthase beta chain: QF06_09515.

[Phenylalanine biosynthesis, chorismate => phenylpyruvate => phenylalanine (module M00024, partly present)]
Step 1: Chorismate <=> Prephenate (R01715, EC 5.4.99.5). Catalysed by chorismate mutase: QF06_09540; chorismate mutase: QF06_12150; 3-deoxy-7-phosphoheptulonate synthase / chorismate mutase: QF06_13080.
Step 2: Prephenate => Phenylpyruvate. Prephenate <=> Phenylpyruvate + H2O + CO2 (R01373, EC 4.2.1.51). Catalysed by prephenate dehydratase: QF06_12145.
Step 3: Phenylpyruvate => L-Phenylalanine. L-Phenylalanine + 2-Oxoglutarate <=> Phenylpyruvate + L-Glutamate (R00694, EC 2.6.1.1, 2.6.1.9). Catalysed by aspartate aminotransferase: QF06_09385; histidinol-phosphate aminotransferase: QF06_09505; aspartate aminotransferase: QF06_03725.

[Tyrosine biosynthesis, chorismate => HPP => tyrosine (module M00025, partly present)]
Step 1: Chorismate => Prephenate. Reaction R01715 (QF06_09540, QF06_12150, QF06_13080), as in step 1 of module M00024.
Step 2: Prephenate => 3-(4-Hydroxyphenyl)pyruvate. Prephenate + NAD+ <=> 3-(4-Hydroxyphenyl)pyruvate + CO2 + NADH + H+ (R01728, EC 1.3.1.12). Catalysed by prephenate dehydrogenase: QF06_09500.
Step 3: 3-(4-Hydroxyphenyl)pyruvate => L-Tyrosine. L-Tyrosine + 2-Oxoglutarate <=> 3-(4-Hydroxyphenyl)pyruvate + L-Glutamate (R00734, EC 2.6.1.1, 2.6.1.9). Catalysed by aspartate aminotransferase: QF06_09385; histidinol-phosphate aminotransferase: QF06_09505; aspartate aminotransferase: QF06_03725.

[Isoleucine biosynthesis, pyruvate => 2-oxobutanoate (module M00535, partly present)]
Step 1: Pyruvate => (R)-2-Methylmalate. Reaction R07399. No gene is listed for this step.
Step 2: (R)-2-Methylmalate => 2-Methylmaleate. (R)-2-Methylmalate <=> 2-Methylmaleate + H2O (R03896, EC 4.2.1.35). Catalysed by 3-isopropylmalate/(R)-2-methylmalate dehydratase large subunit: QF06_12330; 3-isopropylmalate/(R)-2-methylmalate dehydratase small subunit: QF06_12325.
Step 3: 2-Methylmaleate => D-erythro-3-Methylmalate. 2-Methylmaleate + H2O <=> D-erythro-3-Methylmalate (R03898, EC 4.2.1.35). Catalysed by 3-isopropylmalate/(R)-2-methylmalate dehydratase large subunit: QF06_12330; 3-isopropylmalate/(R)-2-methylmalate dehydratase small subunit: QF06_12325.
Step 4: D-erythro-3-Methylmalate => 2-Oxobutanoate. 2-Oxobutanoate + CO2 + NADH + H+ <=> D-erythro-3-Methylmalate + NAD+ (R00994, EC 1.1.1.85). Catalysed by 3-isopropylmalate dehydrogenase: QF06_12335.

[Further reactions]
* N-Acetyl-L-citrulline => L-Citrulline. N-Acetyl-L-citrulline + H2O <=> Acetate + L-Citrulline (R09107, EC 3.5.1.16). Catalysed by acetylornithine deacetylase: QF06_08990.
* L-Threonine => 2-Oxobutanoate. L-Threonine <=> 2-Oxobutanoate + Ammonia (R00996, EC 4.3.1.19). Catalysed by threonine dehydratase: QF06_09095.
* L-Arginine => L-Ornithine + Urea. L-Arginine + H2O <=> L-Ornithine + Urea (R00551, EC 3.5.3.1). Catalysed by arginase: QF06_18625.
* O-Phospho-L-homoserine => L-Threonine. O-Phospho-L-homoserine + H2O <=> L-Threonine + Orthophosphate (R01466, EC 4.2.3.1). Catalysed by threonine synthase: QF06_14440.
* L-Arogenate => L-Phenylalanine. L-Arogenate <=> L-Phenylalanine + H2O + CO2 (R00691, EC 4.2.1.51). Catalysed by prephenate dehydratase: QF06_12145.
* D-Ribose 5-phosphate => 5-Phospho-alpha-D-ribose 1-diphosphate. ATP + D-Ribose 5-phosphate <=> AMP + 5-Phospho-alpha-D-ribose 1-diphosphate (R01049, EC 2.7.6.1). Catalysed by ribose-phosphate pyrophosphokinase: QF06_19260.
* Pyruvate => Oxaloacetate. ATP + Pyruvate + HCO3- <=> ADP + Orthophosphate + Oxaloacetate (R00344, EC 6.4.1.1). Catalysed by pyruvate carboxylase: QF06_06455.
* 3-Methyl-2-oxobutanoic acid => alpha-Isopropylmalate. alpha-Isopropylmalate + CoA <=> Acetyl-CoA + 3-Methyl-2-oxobutanoic acid + H2O (R01213, EC 2.3.3.13). Catalysed by 2-isopropylmalate synthase: QF06_12340.
* alpha-Isopropylmalate => (2R,3S)-3-Isopropylmalate. (2R,3S)-3-Isopropylmalate <=> alpha-Isopropylmalate (R10170, EC 4.2.1.33). Catalysed by 3-isopropylmalate/(R)-2-methylmalate dehydratase large subunit: QF06_12330; 3-isopropylmalate/(R)-2-methylmalate dehydratase small subunit: QF06_12325.
* (2R,3S)-3-Isopropylmalate => 4-Methyl-2-oxopentanoate. (2R,3S)-3-Isopropylmalate + NAD+ <=> 4-Methyl-2-oxopentanoate + CO2 + NADH + H+ (R10052, EC 1.1.1.85). Catalysed by 3-isopropylmalate dehydrogenase: QF06_12335.
* L-Aspartate <=> Oxaloacetate. L-Aspartate + 2-Oxoglutarate <=> Oxaloacetate + L-Glutamate (R00355, EC 2.6.1.1). Catalysed by aspartate aminotransferase: QF06_09385; aspartate aminotransferase: QF06_03725.
* L-Aspartate => L-Asparagine. ATP + L-Aspartate + L-Glutamine + H2O <=> AMP + Diphosphate + L-Asparagine + L-Glutamate (R00578, EC 6.3.5.4). Catalysed by asparagine synthase (glutamine-hydrolysing): QF06_04330, QF06_13460.
* L-Glutamate => L-Glutamine. ATP + L-Glutamate + Ammonia <=> ADP + Orthophosphate + L-Glutamine (R00253, EC 6.3.1.2). Catalysed by glutamine synthetase: QF06_07780.
* L-Glutamine => L-Glutamate. 2 L-Glutamate + NADP+ <=> L-Glutamine + 2-Oxoglutarate + NADPH + H+ (R00114, EC 1.4.1.13). Catalysed by glutamate synthase (NADPH) large chain: QF06_08305; glutamate synthase (NADPH) small chain: QF06_08300.
* Glycine <=> L-Serine. 5,10-Methylenetetrahydrofolate + Glycine + H2O <=> Tetrahydrofolate + L-Serine (R00945, EC 2.1.2.1). Catalysed by glycine hydroxymethyltransferase: QF06_16860.
* L-Serine => Pyruvate. L-Serine <=> Pyruvate + Ammonia (R00220, EC 4.3.1.17, 4.3.1.19). Catalysed by L-serine dehydratase: QF06_06950, QF06_06955; threonine dehydratase: QF06_09095.
* (S)-1-Pyrroline-5-carboxylate => L-Proline. L-Proline + NAD+ <=> (S)-1-Pyrroline-5-carboxylate + NADH + H+ (R01248, EC 1.5.1.2). Catalysed by pyrroline-5-carboxylate reductase: QF06_05470, QF06_08320, QF06_10085.
* O-Phospho-L-serine => L-Cysteine. O-Phospho-L-serine + Hydrogen sulfide <=> L-Cysteine + Orthophosphate (R07274, EC 2.5.1.47). Catalysed by cysteine synthase: QF06_13185, QF06_19380.
* L-Histidinol => L-Histidine. L-Histidinol + 2 NAD+ + H2O <=> L-Histidine + 2 NADH + 2 H+ (R01158, EC 1.1.1.23). Catalysed by histidinol dehydrogenase: QF06_15840.
* L-Leucine <=> 4-Methyl-2-oxopentanoate. L-Leucine + 2-Oxoglutarate <=> 4-Methyl-2-oxopentanoate + L-Glutamate (R01090, EC 2.6.1.42). Catalysed by branched-chain amino acid aminotransferase: QF06_00145, QF06_17745.

[Modules complete in this genome]
* Valine/isoleucine biosynthesis, pyruvate => valine / 2-oxobutanoate => isoleucine (M00019)
* Serine biosynthesis, glycerate-3P => serine (M00020)
* Cysteine biosynthesis, serine => cysteine (M00021)
* Shikimate pathway, phosphoenolpyruvate + erythrose-4P => chorismate (M00022)
* Histidine biosynthesis, PRPP => histidine (M00026)
* Ornithine biosynthesis, glutamate => ornithine (M00028)
* Formaldehyde assimilation, ribulose monophosphate pathway (M00345)
* Citrate cycle, first carbon oxidation, oxaloacetate => 2-oxoglutarate (M00010)
* Glycolysis, core module involving three-carbon compounds (M00002)
* PRPP biosynthesis, ribose-5P => PRPP (M00005)
* Lysine biosynthesis, acetyl-DAP pathway, aspartate => lysine (M00525)
* Pentose phosphate pathway, non-oxidative phase, fructose-6P => ribose-5P (M00007)
* Proline biosynthesis, glutamate => proline (M00015)
* Methionine biosynthesis, aspartate => homoserine => methionine (M00017)
* Threonine biosynthesis, aspartate => homoserine => threonine (M00018)
* Isoleucine biosynthesis, threonine => 2-oxobutanoate => isoleucine (M00570)
* Leucine biosynthesis, 2-oxoisovalerate => 2-oxoisocaproate (M00432)
* Cysteine biosynthesis, methionine => cysteine (M00609)
* Arginine biosynthesis, ornithine => arginine (M00844)
